Galactose metabolism in an organism or community that the file does not name
Subsystem of unknown_taxon_SEED_model (freiburgermsu/CommScores), a genome-scale metabolic model of an organism or community that the file does not name. It holds 16 reactions and 24 genes.
The model file names no subsystems; reactions are grouped by the subsystem or pathway that their identifiers have in BiGG, VMH, KEGG or MetaCyc, so a group may be only a fragment of its pathway.

- UTP + D-Tagatose 6-phosphate -> UDP + H+ + D-Tagatose 1,6-biphosphate in the cytosol. UTP:D-Tagatose 6-phosphate 1-phosphotransferase (EC 2.7.1.11), encoded by PAg2_S8_assembly.RAST.CDS.4181 or PAg2_S8_assembly.RAST.CDS.4181_mRNA or PAg2_S8_assembly.RAST.CDS.761 or PAg2_S8_assembly.RAST.CDS.761_mRNA.
- ATP + D-Tagatose 6-phosphate <-> ADP + H+ + D-Tagatose 1,6-biphosphate in the cytosol. ATP:D-tagatose-6-phosphate 1-phosphotransferase (EC 2.7.1.11, 2.7.1.144, 2.7.1.56), encoded by PAg2_S8_assembly.RAST.CDS.4181 or PAg2_S8_assembly.RAST.CDS.4181_mRNA or PAg2_S8_assembly.RAST.CDS.761 or PAg2_S8_assembly.RAST.CDS.761_mRNA.
- ITP + D-Tagatose 6-phosphate <-> H+ + IDP + D-Tagatose 1,6-biphosphate in the cytosol. ITP:D-Tagatose 6-phosphate 1-phosphotransferase (EC 2.7.1.11), encoded by PAg2_S8_assembly.RAST.CDS.4181 or PAg2_S8_assembly.RAST.CDS.4181_mRNA or PAg2_S8_assembly.RAST.CDS.761 or PAg2_S8_assembly.RAST.CDS.761_mRNA.
- CTP + D-Tagatose 6-phosphate -> H+ + CDP + D-Tagatose 1,6-biphosphate in the cytosol. CTP:D-Tagatose 6-phosphate 1-phosphotransferase (EC 2.7.1.11), encoded by PAg2_S8_assembly.RAST.CDS.4181 or PAg2_S8_assembly.RAST.CDS.4181_mRNA or PAg2_S8_assembly.RAST.CDS.761 or PAg2_S8_assembly.RAST.CDS.761_mRNA.
- H2O + Stachyose <-> D-Fructose + Manninotriose in the cytosol. Stachyose fructohydrolase (EC 3.2.1.26), encoded by PAg2_S8_assembly.RAST.CDS.3708 or PAg2_S8_assembly.RAST.CDS.3708_mRNA.
- D-Galactonate -> H2O + 2-Dehydro-3-deoxy-D-galactonate in the cytosol. D-Galactonate hydro-lyase (EC 4.2.1.6), encoded by PAg2_S8_assembly.RAST.CDS.785 or PAg2_S8_assembly.RAST.CDS.785_mRNA.
- UDP-glucose <-> UDP-galactose in the cytosol. UDPglucose 4-epimerase (EC 5.1.3.2), encoded by PAg2_S8_assembly.RAST.CDS.1404 or PAg2_S8_assembly.RAST.CDS.1404_mRNA or PAg2_S8_assembly.RAST.CDS.1888 or PAg2_S8_assembly.RAST.CDS.1888_mRNA.
- UDP-glucose + D-Galactose 1-phosphate <-> UDP-galactose + Glucose-1-phosphate in the cytosol. UDPglucose:alpha-D-galactose-1-phosphate uridylyltransferase (EC 2.7.7.12), encoded by PAg2_S8_assembly.RAST.CDS.46 or PAg2_S8_assembly.RAST.CDS.46_mRNA.
- H2O + Sucrose -> D-Glucose + D-Fructose in the cytosol. sucrose glucohydrolase (EC 3.2.1.10, 3.2.1.20, 3.2.1.48), encoded by PAg2_S8_assembly.RAST.CDS.3708 or PAg2_S8_assembly.RAST.CDS.3708_mRNA.
- H2O + N-Acetyl-D-galactosamine 6-phosphate <-> Acetate + D-Galactosamine 6-phosphate in the cytosol. N-Acetyl-D-galactosamine 6-phosphate amidohydrolase (EC 3.5.1.25), encoded by PAg2_S8_assembly.RAST.CDS.3440 or PAg2_S8_assembly.RAST.CDS.3440_mRNA.
- H2O + Melitose -> D-Fructose + Melibiose in the cytosol. Raffinose fructohydrolase (EC 3.2.1.26), encoded by PAg2_S8_assembly.RAST.CDS.3708 or PAg2_S8_assembly.RAST.CDS.3708_mRNA.
- H2O + LACT <-> Galactose + ALPHA-D-GLUCOSE in the cytosol. Lactose galactohydrolase (EC 3.2.1.108, 3.2.1.23), encoded by PAg2_S8_assembly.RAST.CDS.1506 or PAg2_S8_assembly.RAST.CDS.1506_mRNA or PAg2_S8_assembly.RAST.CDS.4321 or PAg2_S8_assembly.RAST.CDS.4321_mRNA.
- ATP + Galactose -> ADP + H+ + D-Galactose 1-phosphate in the cytosol. ATP:D-galactose 1-phosphotransferase (EC 2.7.1.6), encoded by PAg2_S8_assembly.RAST.CDS.45 or PAg2_S8_assembly.RAST.CDS.45_mRNA.
- UTP + D-Galactose 1-phosphate -> PPi + UDP-galactose in the cytosol. UTP alpha D galactose 1 phosphate uridylyltransferase (EC 2.7.7.10), encoded by PAg2_S8_assembly.RAST.CDS.46 or PAg2_S8_assembly.RAST.CDS.46_mRNA.
- ATP + alpha-D-Galactose <-> ADP + H+ + D-Galactose 1-phosphate in the cytosol. ATP:D-galactose 1-phosphotransferase (EC 2.7.1.6), encoded by PAg2_S8_assembly.RAST.CDS.45 or PAg2_S8_assembly.RAST.CDS.45_mRNA.
- Galactose <-> alpha-D-Galactose in the cytosol. D galactose 1 epimerase, encoded by PAg2_S8_assembly.RAST.CDS.44 or PAg2_S8_assembly.RAST.CDS.44_mRNA.